One subsystem of S90_minglc_871_04-11-2021 (andreas-wagner-uzh/community-assembly-2022), a genome-scale metabolic model of an organism or community that the file does not name: 6 reactions.
The model file names no subsystems; reactions are grouped by the subsystem or pathway that their identifiers have in BiGG, VMH, KEGG or MetaCyc, so a group may be only a fragment of its pathway.

- FAD + Propionyl-CoA ⇌ Acrylyl-CoA + fadh2 in the cytosol. Propanoyl-CoA:(acceptor) 2,3-oxidoreductase, no gene assigned.
- 3-Hydroxypropanoyl-CoA ⇌ H2O + Acrylyl-CoA in the cytosol. 3-Hydroxypropionyl-CoA hydro-lyase, no gene assigned.
- NADH + H+ + Malonate → H2O + NAD + 3-Oxopropanoate in the cytosol. 3-Oxopropanoate:NAD+ oxidoreductase, no gene assigned.
- NADP + CoA + 3-Oxopropanoate → NADPH + CO2 + Acetyl-CoA + H+ in the cytosol. 3-Oxopropanoate:NADP+ oxidoreductase (decarboxylating,, no gene assigned.
- L-Alanine + 3-Oxopropanoate ⇌ Pyruvate + ala-B in the cytosol. L-Alanine:3-oxopropanoate aminotransferase, no gene assigned.
- H2O + O2 + 1,3-Propanediamine → NH3 + H2O2 + 3-Aminopropanal in the cytosol. 1,3-Diaminopropane:oxygen oxidoreductase (deaminating), no gene assigned.

Subsystem: beta-Alanine metabolism